A KEGG organism pathway
Organism: Chryseobacterium sp. Y16C (Prokaryotes > Bacteria > Bacteroidota > Chryseobacterium)
Genes are placed on KEGG's reference pathway by orthology. The organism may not use every step.
Only part of this genome's gene assignments is listed here.

[Reaction sequence 1 (genes listed for only part of it)]
(1) L-Aspartate => 4-Phospho-L-aspartate. ATP + L-Aspartate <=> ADP + 4-Phospho-L-aspartate (R00480, EC 2.7.2.4). Catalysed by bifunctional aspartokinase / homoserine dehydrogenase 1: thrA (MKS83_09725).
(2) 4-Phospho-L-aspartate => L-Aspartate 4-semialdehyde. Reaction R02291.
(3) L-Aspartate 4-semialdehyde => (2S,4S)-4-Hydroxy-2,3,4,5-tetrahydrodipicolinate. Reaction R10147.
(4) (2S,4S)-4-Hydroxy-2,3,4,5-tetrahydrodipicolinate => 2,3,4,5-Tetrahydrodipicolinate. 2,3,4,5-Tetrahydrodipicolinate + NAD+ + H2O <=> (2S,4S)-4-Hydroxy-2,3,4,5-tetrahydrodipicolinate + NADH + H+ (R04198, EC 1.17.1.8). Catalysed by 4-hydroxy-tetrahydrodipicolinate reductase: dapB (MKS83_19015). Alternatively: 2,3,4,5-Tetrahydrodipicolinate + NADP+ + H2O <=> (2S,4S)-4-Hydroxy-2,3,4,5-tetrahydrodipicolinate + NADPH + H+ (R04199, EC 1.17.1.8). Catalysed by 4-hydroxy-tetrahydrodipicolinate reductase: dapB.
(5) 2,3,4,5-Tetrahydrodipicolinate <=> LL-2,6-Diaminoheptanedioate. Reaction R07613.
(6) LL-2,6-Diaminoheptanedioate <=> meso-2,6-Diaminoheptanedioate (R02735, EC 5.1.1.7). Catalysed by diaminopimelate epimerase: dapF (MKS83_00250).
(7) meso-2,6-Diaminoheptanedioate => L-Lysine. meso-2,6-Diaminoheptanedioate <=> L-Lysine + CO2 (R00451, EC 4.1.1.20). Catalysed by diaminopimelate decarboxylase: lysA (MKS83_15910).

[Further reactions]
* UDP-N-acetylmuramoyl-L-alanyl-gamma-D-glutamyl-meso-2,6-diaminopimelate => UDP-N-acetylmuramoyl-L-alanyl-D-glutamyl-6-carboxy-L-lysyl-D-alanyl-D-alanine. ATP + UDP-N-acetylmuramoyl-L-alanyl-gamma-D-glutamyl-meso-2,6-diaminopimelate + D-Alanyl-D-alanine <=> ADP + Orthophosphate + UDP-N-acetylmuramoyl-L-alanyl-D-glutamyl-6-carboxy-L-lysyl-D-alanyl-D-alanine (R04617, EC 6.3.2.10). Catalysed by UDP-N-acetylmuramoyl-tripeptide--D-alanyl-D-alanine ligase: murF (MKS83_07540).
* L-Homoserine <=> L-Aspartate 4-semialdehyde. L-Homoserine + NAD+ <=> L-Aspartate 4-semialdehyde + NADH + H+ (R01773, EC 1.1.1.3). Catalysed by bifunctional aspartokinase / homoserine dehydrogenase 1: thrA.
* L-Homoserine <=> L-Aspartate 4-semialdehyde. L-Homoserine + NADP+ <=> L-Aspartate 4-semialdehyde + NADPH + H+ (R01775, EC 1.1.1.3). Catalysed by bifunctional aspartokinase / homoserine dehydrogenase 1: thrA.

The pathway described above: Lysine biosynthesis - Chryseobacterium sp. Y16C
KEGG pathway chrt00300
Class: Metabolism > Amino acid metabolism
